temp_beforeGIMME (diCenzo-Lab/011_2023_Soybean_FBA): Reactions with no subsystem (part 3 of 17)
Organism: an organism or community that the file does not name
2411 reactions and 8792 genes.

- Leave_ASP-tRNAs + Leave_ATP + Leave_L-ASPARTATE + Leave_PROTON → Leave_AMP + Leave_Charged-ASP-tRNAs + Leave_PPI in the cytosol. Leave_R_ASPARTATE--TRNA-LIGASE-RXN_c, encoded by Leave_GN7V-41292 or Leave_GN7V-41484 or Leave_GN7V-45004 or Leave_GN7V-53358.
- Leave_DCMP + Leave_PROTON + Leave_WATER → Leave_AMMONIUM + Leave_DUMP in the cytosol. Leave_R_DCMP-DEAMINASE-RXN_c, encoded by Leave_GN7V-48991 or Leave_GN7V-53292.
- Leave_ATP + Leave_FMN + Leave_PROTON → Leave_FAD + Leave_PPI in the cytosol. Leave_R_FADSYN-RXN_c, encoded by Leave_GN7V-49475 or Leave_GN7V-59117 or Leave_GN7V-61020 or Leave_GN7V-62896.
- Leave_GLT + Leave_PROTON → Leave_4-AMINO-BUTYRATE + Leave_CARBON-DIOXIDE in the cytosol. Leave_R_GLUTDECARBOX-RXN_c, encoded by Leave_GN7V-47392 or Leave_GN7V-49994 or Leave_GN7V-51444 or Leave_GN7V-55649 or Leave_GN7V-57198 or Leave_GN7V-57590 or Leave_GN7V-59891 or Leave_GN7V-60531 or Leave_GN7V-62013 or Leave_GN7V-63409.
- Leave_ATP + Leave_GLY-tRNAs + Leave_GLY + Leave_PROTON → Leave_AMP + Leave_Charged-GLY-tRNAs + Leave_PPI in the cytosol. Leave_R_GLYCINE--TRNA-LIGASE-RXN_c, encoded by Leave_GN7V-50397 or Leave_GN7V-50708 or Leave_GN7V-51187 or Leave_GN7V-58389 or Leave_GN7V-62933.
- Leave_ATP + Leave_HIS-tRNAs + Leave_HIS + Leave_PROTON → Leave_AMP + Leave_Charged-HIS-tRNAs + Leave_PPI in the cytosol. Leave_R_HISTIDINE--TRNA-LIGASE-RXN_c, encoded by Leave_GN7V-66765 or Leave_GN7V-43783 or Leave_GN7V-44759 or Leave_GN7V-53710 or Leave_GN7V-60252.
- Leave_NADPH + Leave_OH-PYR + Leave_PROTON → Leave_GLYCERATE + Leave_NADP in the cytosol. Leave_R_HYDROXYPYRUVATE-REDUCTASE-RXN-NADP_c, encoded by Leave_GN7V-64068 or Leave_GN7V-45054 or Leave_GN7V-56462 or Leave_GN7V-64381 or Leave_GN7V-60593 or Leave_GN7V-42099 or Leave_GN7V-52671 or Leave_GN7V-41339 or Leave_GN7V-46541 or Leave_GN7V-60785 or Leave_GN7V-42787 or Leave_GN7V-65787 or Leave_GN7V-66173.
- Leave_NADP + Leave_XYLITOL ⇌ Leave_L-XYLULOSE + Leave_NADPH + Leave_PROTON in the cytosol. Leave_R_L-XYLULOSE-REDUCTASE-RXN_c, no gene assigned.
- Leave_L-ARABITOL + Leave_NAD ⇌ Leave_L-XYLULOSE + Leave_NADH + Leave_PROTON in the cytosol. Leave_R_L-ARABINITOL-4-DEHYDROGENASE-RXN_c, no gene assigned.
- Leave_MAL + Leave_NAD ⇌ Leave_NADH + Leave_OXALACETIC_ACID + Leave_PROTON in the cytosol. Leave_R_MALATE-DEH-RXN_c, encoded by Leave_GN7V-64411 or Leave_GN7V-63744 or Leave_GN7V-62670 or Leave_GN7V-61234 or Leave_GN7V-60222 or Leave_GN7V-58493 or Leave_GN7V-55246 or Leave_GN7V-52413 or Leave_GN7V-51674 or Leave_GN7V-43584 or Leave_GN7V-43515 or Leave_GN7V-41749 or Leave_GN7V-41749 or Leave_GN7V-43515 or Leave_GN7V-43584 or Leave_GN7V-51674 or Leave_GN7V-52413 or Leave_GN7V-55246 or Leave_GN7V-58493 or Leave_GN7V-60222 or Leave_GN7V-61234 or Leave_GN7V-62670 or Leave_GN7V-63744 or Leave_GN7V-64411.
- Leave_L-DELTA1-PYRROLINE_5-CARBOXYLATE + Leave_NADH + 2 Leave_PROTON → Leave_NAD + Leave_PRO in the cytosol. Leave_R_PYRROLINECARBREDUCT-RXN-NAD_c, encoded by Leave_GN7V-47126 or Leave_GN7V-56268.
- Leave_IMP + Leave_NAD + Leave_WATER → Leave_NADH + Leave_PROTON + Leave_XANTHOSINE-5-PHOSPHATE in the cytosol. Leave_R_IMP-DEHYDROG-RXN_c, encoded by Leave_GN7V-49813 or Leave_GN7V-59130.
- Leave_NADH + Leave_WATER → Leave_CPD0-2472 in the cytosol. Leave_R_RXN-12754_c, no gene assigned.
- Leave_CPD0-2472 ⇌ Leave_CPD-653 in the cytosol. Leave_R_RXN-12752_c, encoded by Leave_GN7V-51722 or Leave_GN7V-65459.
- Leave_ATP + Leave_CPD-653 → Leave_ADP + Leave_NADH + Leave_PROTON + Leave_Pi in the cytosol. Leave_R_4.2.1.93-RXN_c, encoded by Leave_GN7V-65869 or Leave_GN7V-65879.
- Leave_CPD1F-130 + 2 Leave_NADH + 2 Leave_OXYGEN-MOLECULE + 2 Leave_PROTON → Leave_CPD1F-133 + 2 Leave_NAD + 2 Leave_WATER in the cytosol. Leave_R_RXN-13193-NAD_c, encoded by Leave_GN7V-65084 or Leave_GN7V-65254 or Leave_GN7V-64166 or Leave_GN7V-55112 or Leave_GN7V-52835 or Leave_GN7V-40637 or Leave_GN7V-42136 or Leave_GN7V-52084 or Leave_GN7V-52462 or Leave_GN7V-55376 or Leave_GN7V-55781 or Leave_GN7V-59812 or Leave_GN7V-62904.
- 2 Leave_ASCORBATE + Leave_CPD1F-133 + 2 Leave_PROTON → Leave_CPD1F-130 + 2 Leave_L-DEHYDRO-ASCORBATE + 2 Leave_WATER in the cytosol. Leave_R_RXN-13185_c, encoded by Leave_GN7V-65985 or Leave_GN7V-66458 or Leave_GN7V-49579 or Leave_GN7V-62943.
- Leave_CPD1F-130 + 2 Leave_NADPH + 2 Leave_OXYGEN-MOLECULE + 2 Leave_PROTON → Leave_CPD1F-133 + 2 Leave_NADP + 2 Leave_WATER in the cytosol. Leave_R_RXN-13193-NADP_c, encoded by Leave_GN7V-65084 or Leave_GN7V-65254 or Leave_GN7V-64166 or Leave_GN7V-55112 or Leave_GN7V-52835 or Leave_GN7V-40637 or Leave_GN7V-42136 or Leave_GN7V-52084 or Leave_GN7V-52462 or Leave_GN7V-55376 or Leave_GN7V-55781 or Leave_GN7V-59812 or Leave_GN7V-62904.
- Leave_MAL + Leave_NADP → Leave_CARBON-DIOXIDE + Leave_NADPH + Leave_PYRUVATE in the cytosol. Leave_R_MALIC-NADP-RXN_c, encoded by Leave_GN7V-66052 or Leave_GN7V-42245 or Leave_GN7V-44256 or Leave_GN7V-51054 or Leave_GN7V-52713 or Leave_GN7V-53121 or Leave_GN7V-54579 or Leave_GN7V-54855 or Leave_GN7V-56733 or Leave_GN7V-57208 or Leave_GN7V-57420 or Leave_GN7V-58296 or Leave_GN7V-62030 or Leave_GN7V-63610.
- Leave_MANNOSE-6P + Leave_NADPH + Leave_PROTON → Leave_MANNITOL-1P + Leave_NADP in the cytosol. Leave_R_MANNOSE-6-PHOSPHATE-6-REDUCTASE-RXN_c, encoded by Leave_GN7V-40862.
- Leave_MANNITOL-1P + Leave_WATER → Leave_MANNITOL + Leave_Pi in the cytosol. Leave_R_MANNITOL-1-PHOSPHATASE-RXN_c, no gene assigned.
- Leave_GDP-MANNOSE + Leave_Pi → Leave_GDP + Leave_MANNOSE-1P + Leave_PROTON in the cytosol. Leave_R_MANNPGUANYLTRANGDP-RXN_c, encoded by Leave_GN7V-64368 or Leave_GN7V-42813 or Leave_GN7V-51872 or Leave_GN7V-60188 or Leave_GN7V-53871 or Leave_GN7V-53190.
- Leave_GDP-L-GALACTOSE + Leave_MANNOSE-1P → Leave_CPDQT-4 + Leave_GDP-MANNOSE in the cytosol. Leave_R_RXN4FS-12_c, encoded by Leave_GN7V-42813 or Leave_GN7V-60188 or Leave_GN7V-53871 or Leave_GN7V-53190.
- Leave_CPDQT-4 + Leave_WATER → Leave_L-Galactopyranose + Leave_Pi in the cytosol. Leave_R_RXNQT-4142_c, encoded by Leave_GN7V-62723 or Leave_GN7V-47104 or Leave_GN7V-55181 or Leave_GN7V-60803 or Leave_GN7V-41122.
- Leave_L-Galactopyranose + Leave_NAD → Leave_CPD-330 + Leave_NADH + Leave_PROTON in the cytosol. Leave_R_RXN-1884_c, encoded by Leave_GN7V-55812 or Leave_GN7V-60351.
- Leave_CPD1F-130 + Leave_NADH + Leave_OXYGEN-MOLECULE + Leave_PROTON → Leave_CPD1F-131 + Leave_NAD + Leave_WATER in the cytosol. Leave_R_RXN-7978-NAD_c, encoded by Leave_GN7V-65084 or Leave_GN7V-65254 or Leave_GN7V-40637 or Leave_GN7V-42136 or Leave_GN7V-52084 or Leave_GN7V-52462 or Leave_GN7V-52835 or Leave_GN7V-55112 or Leave_GN7V-55376 or Leave_GN7V-55781 or Leave_GN7V-59812 or Leave_GN7V-62904 or Leave_GN7V-64166.
- Leave_CPD1F-131 + Leave_NADPH + Leave_OXYGEN-MOLECULE + Leave_PROTON → Leave_CPD1F-133 + Leave_NADP + Leave_WATER in the cytosol. Leave_R_RXN-7979-NADP_c, encoded by Leave_GN7V-65084 or Leave_GN7V-65254 or Leave_GN7V-40637 or Leave_GN7V-42136 or Leave_GN7V-52084 or Leave_GN7V-52462 or Leave_GN7V-52835 or Leave_GN7V-55112 or Leave_GN7V-55376 or Leave_GN7V-55781 or Leave_GN7V-59812 or Leave_GN7V-62904 or Leave_GN7V-64166.
- Leave_METHYLENE-THF + Leave_NADP → Leave_5-10-METHENYL-THF + Leave_NADPH in the cytosol. Leave_R_METHYLENETHFDEHYDROG-NADP-RXN_c, encoded by Leave_GN7V-54231 or Leave_GN7V-63140 or Leave_GN7V-48615 or Leave_GN7V-54620 or Leave_GN7V-60292 or Leave_GN7V-53465 or Leave_GN7V-47234 or Leave_GN7V-53150.
- Leave_5-10-METHENYL-THF + Leave_WATER → Leave_10-FORMYL-THF + Leave_PROTON in the cytosol. Leave_R_METHENYLTHFCYCLOHYDRO-RXN_c, encoded by Leave_GN7V-63140 or Leave_GN7V-60292 or Leave_GN7V-54620 or Leave_GN7V-54231 or Leave_GN7V-53465 or Leave_GN7V-53150 or Leave_GN7V-48615 or Leave_GN7V-47234 or Leave_GN7V-47234 or Leave_GN7V-48615 or Leave_GN7V-53150 or Leave_GN7V-53465 or Leave_GN7V-54231 or Leave_GN7V-54620 or Leave_GN7V-60292 or Leave_GN7V-63140.
- Leave_ATP + Leave_ILE-tRNAs + Leave_ILE + Leave_PROTON → Leave_AMP + Leave_Charged-ILE-tRNAs + Leave_PPI in the cytosol. Leave_R_ISOLEUCINE--TRNA-LIGASE-RXN_c, encoded by Leave_GN7V-48913 or Leave_GN7V-49916 or Leave_GN7V-58753.
- Leave_ATP + Leave_LEU-tRNAs + Leave_LEU + Leave_PROTON → Leave_AMP + Leave_Charged-LEU-tRNAs + Leave_PPI in the cytosol. Leave_R_LEUCINE--TRNA-LIGASE-RXN_c, encoded by Leave_GN7V-41877 or Leave_GN7V-42788 or Leave_GN7V-50485 or Leave_GN7V-62679.
- Leave_ATP + Leave_LYS-tRNAs + Leave_LYS + Leave_PROTON → Leave_AMP + Leave_Charged-LYS-tRNAs + Leave_PPI in the cytosol. Leave_R_LYSINE--TRNA-LIGASE-RXN_c, encoded by Leave_GN7V-65711 or Leave_GN7V-42798 or Leave_GN7V-48695 or Leave_GN7V-49581 or Leave_GN7V-52649 or Leave_GN7V-54343 or Leave_GN7V-57604.
- Leave_ATP + Leave_MET-tRNAs + Leave_MET + Leave_PROTON → Leave_AMP + Leave_Charged-MET-tRNAs + Leave_PPI in the cytosol. Leave_R_METHIONINE--TRNA-LIGASE-RXN_c, encoded by Leave_GN7V-44635 or Leave_GN7V-55823 or Leave_GN7V-43044 or Leave_GN7V-55328 or Leave_GN7V-57675 or Leave_GN7V-61768 or Leave_GN7V-63746.
- Leave_CPD-597 + 2 Leave_PROTON + Leave_WATER → Leave_AMMONIUM + Leave_CARBON-DIOXIDE + Leave_PUTRESCINE in the cytosol. Leave_R_N-CARBAMOYLPUTRESCINE-AMIDASE-RXN_c, encoded by Leave_GN7V-55919 or Leave_GN7V-60749 or Leave_GN7V-63735.
- Leave_PUTRESCINE + Leave_S-ADENOSYLMETHIONINAMINE → Leave_5-METHYLTHIOADENOSINE + Leave_PROTON + Leave_SPERMIDINE in the cytosol. Leave_R_SPERMIDINESYN-RXN_c, encoded by Leave_GN7V-65308 or Leave_GN7V-65683 or Leave_GN7V-41413 or Leave_GN7V-42307 or Leave_GN7V-42559 or Leave_GN7V-44195 or Leave_GN7V-48090 or Leave_GN7V-48134 or Leave_GN7V-49302 or Leave_GN7V-51363 or Leave_GN7V-52730 or Leave_GN7V-53492 or Leave_GN7V-56283 or Leave_GN7V-57492 or Leave_GN7V-58551 or Leave_GN7V-62656.
- Leave_5-METHYLTHIOADENOSINE + Leave_WATER → Leave_ADENINE + Leave_CPD-560 in the cytosol. Leave_R_METHYLTHIOADENOSINE-NUCLEOSIDASE-RXN_c, encoded by Leave_GN7V-64960 or Leave_GN7V-67102 or Leave_GN7V-67172 or Leave_GN7V-67238 or Leave_GN7V-53658 or Leave_GN7V-59527 or Leave_GN7V-60132 or Leave_GN7V-60220.
- Leave_ADENINE + Leave_PRPP → Leave_AMP + Leave_PPI in the cytosol. Leave_R_ADENPRIBOSYLTRAN-RXN_c, encoded by Leave_GN7V-58410 or Leave_GN7V-58369 or Leave_GN7V-57701 or Leave_GN7V-63208 or Leave_GN7V-44091 or Leave_GN7V-61966 or Leave_GN7V-46845 or Leave_GN7V-60599 or Leave_GN7V-59032 or Leave_GN7V-59403 or Leave_GN7V-41294 or Leave_GN7V-65785 or Leave_GN7V-65867 or Leave_GN7V-67018.
- Leave_ATP + Leave_CPD-560 → Leave_ADP + Leave_CPD-444 + Leave_PROTON in the cytosol. Leave_R_5-METHYLTHIORIBOSE-KINASE-RXN_c, encoded by Leave_GN7V-45356 or Leave_GN7V-53703 or Leave_GN7V-55632.
- Leave_CPD-444 → Leave_CPD-1063 in the cytosol. Leave_R_5.3.1.23-RXN_c, encoded by Leave_GN7V-53707 or Leave_GN7V-54491.
- Leave_CPD-1063 → Leave_CPD-8999 + Leave_WATER in the cytosol. Leave_R_R145-RXN_c, encoded by Leave_GN7V-63574 or Leave_GN7V-47253 or Leave_GN7V-59159 or Leave_GN7V-65325 or Leave_GN7V-67186.
- Leave_CIT ⇌ Leave_CIS-ACONITATE + Leave_WATER in the cytosol. Leave_R_ACONITATEDEHYDR-RXN_c, encoded by Leave_GN7V-65505 or Leave_GN7V-65581 or Leave_GN7V-66543 or Leave_GN7V-66916 or Leave_GN7V-42623 or Leave_GN7V-46281 or Leave_GN7V-52038 or Leave_GN7V-54208 or Leave_GN7V-55513 or Leave_GN7V-56050 or Leave_GN7V-56776 or Leave_GN7V-58050 or Leave_GN7V-58920 or Leave_GN7V-60027.
- Leave_CIS-ACONITATE + Leave_WATER → Leave_THREO-DS-ISO-CITRATE in the cytosol. Leave_R_ACONITATEHYDR-RXN_c, encoded by Leave_GN7V-52038 or Leave_GN7V-58050 or Leave_GN7V-56776 or Leave_GN7V-60027 or Leave_GN7V-42623 or Leave_GN7V-55513 or Leave_GN7V-65505 or Leave_GN7V-65581 or Leave_GN7V-66543 or Leave_GN7V-66916 or Leave_GN7V-46281 or Leave_GN7V-54208 or Leave_GN7V-56050 or Leave_GN7V-58920.
- Leave_ATP + Leave_WATER → Leave_ADP + Leave_PROTON + Leave_Pi in the cytosol. Leave_R_ADENOSINETRIPHOSPHATASE-RXN_c, encoded by Leave_GN7V-45860 or Leave_GN7V-61299 or Leave_GN7V-61016 or Leave_GN7V-63180 or Leave_GN7V-52429 or Leave_GN7V-46257 or Leave_GN7V-52329 or Leave_GN7V-58342 or Leave_GN7V-52261 or Leave_GN7V-42350 or Leave_GN7V-45486 or Leave_GN7V-51358 or Leave_GN7V-56381 or Leave_GN7V-57134 or Leave_GN7V-62373 or Leave_GN7V-49600 or Leave_GN7V-43097 or Leave_GN7V-42922 or Leave_GN7V-48795 or Leave_GN7V-60264 or Leave_GN7V-41991 or Leave_GN7V-47803 or Leave_GN7V-41442 or Leave_GN7V-41549 or Leave_GN7V-41083 or Leave_GN7V-53186 or Leave_GN7V-53711 or Leave_GN7V-64616 or Leave_GN7V-64672 or Leave_GN7V-64808 or Leave_GN7V-65162 or Leave_GN7V-65203 or Leave_GN7V-65364 or Leave_GN7V-65432 or Leave_GN7V-65498 or Leave_GN7V-65579 or Leave_GN7V-65852 or Leave_GN7V-66317 or Leave_GN7V-66394 or Leave_GN7V-66500 or Leave_GN7V-66549 or Leave_GN7V-66731 or Leave_GN7V-66785 or Leave_GN7V-66837 or Leave_GN7V-66942 or Leave_GN7V-66952 or Leave_GN7V-66965 or Leave_GN7V-67129 or Leave_GN7V-67203 or Leave_GN7V-67288 or Leave_GN7V-46515.
- Leave_PROTON + Leave_R-4-PHOSPHOPANTOTHENOYL-L-CYSTEINE → Leave_CARBON-DIOXIDE + Leave_PANTETHEINE-P in the cytosol. Leave_R_P-PANTOCYSDECARB-RXN_c, encoded by Leave_GN7V-49661 or Leave_GN7V-49902 or Leave_GN7V-51495 or Leave_GN7V-52287 or Leave_GN7V-53775 or Leave_GN7V-54281 or Leave_GN7V-57339 or Leave_GN7V-58019 or Leave_GN7V-63122.
- Leave_ATP + Leave_PANTETHEINE-P + Leave_PROTON → Leave_DEPHOSPHO-COA + Leave_PPI in the cytosol. Leave_R_PANTEPADENYLYLTRAN-RXN_c, encoded by Leave_GN7V-40612 or Leave_GN7V-48889.
- Leave_ATP + Leave_DEPHOSPHO-COA → Leave_ADP + Leave_CO-A + Leave_PROTON in the cytosol. Leave_R_DEPHOSPHOCOAKIN-RXN_c, encoded by Leave_GN7V-64202 or Leave_GN7V-46465 or Leave_GN7V-59842.
- Leave_ATP + Leave_CO-A + Leave_MALONATE → Leave_AMP + Leave_MALONYL-COA + Leave_PPI in the cytosol. Leave_R_RXN-12359_c, no gene assigned.
- Leave_CPD-4563 + Leave_MALONYL-COA → Leave_CO-A + Leave_CPD-4564 in the cytosol. Leave_R_RXN-4703_c, encoded by Leave_GN7V-64511 or Leave_GN7V-52132 or Leave_GN7V-45443 or Leave_GN7V-57374 or Leave_GN7V-50962 or Leave_GN7V-50766 or Leave_GN7V-62573 or Leave_GN7V-56563 or Leave_GN7V-50484 or Leave_GN7V-55367 or Leave_GN7V-42965 or Leave_GN7V-41986 or Leave_GN7V-60524 or Leave_GN7V-59261.
- Leave_CAFFEOYLSHIKIMATE + Leave_CO-A → Leave_CAFFEOYL-COA + Leave_SHIKIMATE in the cytosol. Leave_R_RXN-2621_c, encoded by Leave_GN7V-50252 or Leave_GN7V-49506 or Leave_GN7V-42143 or Leave_GN7V-65689 or Leave_GN7V-67106.
- Leave_ATP + Leave_CO-A + Leave_LINOLEIC_ACID → Leave_AMP + Leave_CPD-18 + Leave_PPI in the cytosol. Leave_R_RXN-9673_c, encoded by Leave_GN7V-51331 or Leave_GN7V-48028 or Leave_GN7V-52688 or Leave_GN7V-58343 or Leave_GN7V-57995 or Leave_GN7V-45792 or Leave_GN7V-61015 or Leave_GN7V-61007 or Leave_GN7V-63308 or Leave_GN7V-45248 or Leave_GN7V-40555 or Leave_GN7V-62471 or Leave_GN7V-57004 or Leave_GN7V-61622 or Leave_GN7V-43315 or Leave_GN7V-61192 or Leave_GN7V-48963 or Leave_GN7V-54956 or Leave_GN7V-54676 or Leave_GN7V-60843 or Leave_GN7V-47917 or Leave_GN7V-52733 or Leave_GN7V-46633 or Leave_GN7V-44901 or Leave_GN7V-61534 or Leave_GN7V-40702 or Leave_GN7V-64806.
- Leave_CPD-18 + Leave_WATER → Leave_CO-A + Leave_LINOLEIC_ACID + Leave_PROTON in the cytosol. Leave_R_LINOLEOYL-RXN_c, encoded by Leave_GN7V-55786 or Leave_GN7V-44109.
- Leave_ATP + Leave_CO-A + Leave_STEARIC_ACID → Leave_AMP + Leave_PPI + Leave_STEAROYL-COA in the cytosol. Leave_R_Stearate_ACT_c, no gene assigned.
- Leave_ATP + Leave_PHE-tRNAs + Leave_PHE + Leave_PROTON → Leave_AMP + Leave_Charged-PHE-tRNAs + Leave_PPI in the cytosol. Leave_R_PHENYLALANINE--TRNA-LIGASE-RXN_c, encoded by Leave_GN7V-44048 or Leave_GN7V-49842 or Leave_GN7V-52330 or Leave_GN7V-53020 or Leave_GN7V-53098 or Leave_GN7V-53805 or Leave_GN7V-60526 or Leave_GN7V-61170 or Leave_GN7V-63865.
- Leave_ATP + Leave_PRO-tRNAs + Leave_PROTON + Leave_PRO → Leave_AMP + Leave_Charged-PRO-tRNAs + Leave_PPI in the cytosol. Leave_R_PROLINE--TRNA-LIGASE-RXN_c, encoded by Leave_GN7V-65681 or Leave_GN7V-66667 or Leave_GN7V-66917 or Leave_GN7V-40866 or Leave_GN7V-42689 or Leave_GN7V-48222 or Leave_GN7V-48878 or Leave_GN7V-62121.
- Leave_ATP + Leave_GLT + Leave_NADPH + Leave_PROTON → Leave_ADP + Leave_L-GLUTAMATE_GAMMA-SEMIALDEHYDE + Leave_NADP + Leave_Pi in the cytosol. Leave_R_PROLINE-MULTI_c, no gene assigned.
- Leave_L-DELTA1-PYRROLINE_5-CARBOXYLATE + Leave_PROTON + Leave_WATER ⇌ Leave_L-GLUTAMATE_GAMMA-SEMIALDEHYDE in the cytosol. Leave_R_SPONTPRO-RXN_c, no gene assigned.
- Leave_CPD-6082 + Leave_NADP + Leave_WATER → Leave_B-ALANINE + Leave_NADPH + 2 Leave_PROTON in the cytosol. Leave_R_RXN-6382-NADP_c, no gene assigned.
- Leave_L-DELTA1-PYRROLINE_5-CARBOXYLATE + Leave_NADPH + 2 Leave_PROTON → Leave_NADP + Leave_PRO in the cytosol. Leave_R_PYRROLINECARBREDUCT-RXN-NADP_c, encoded by Leave_GN7V-47126 or Leave_GN7V-56268.
- Leave_L-ARABINOSE + Leave_NADPH + Leave_PROTON ⇌ Leave_L-ARABITOL + Leave_NADP in the cytosol. Leave_R_RXN-8772_c, no gene assigned.
- Leave_NADP + Leave_XYLITOL ⇌ Leave_D-Xylopyranose + Leave_NADPH + Leave_PROTON in the cytosol. Leave_R_RXN-8773_c, no gene assigned.
- Leave_CPD-602 + Leave_NADPH + Leave_PROTON → Leave_CPD-1086 + Leave_NADP in the cytosol. Leave_R_RIBOFLAVINSYNREDUC-RXN_c, encoded by Leave_GN7V-58097 or Leave_GN7V-55881.
- Leave_CPD-1086 + Leave_WATER → Leave_AMINO-RIBOSYLAMINO-1H-3H-PYR-DIONE + Leave_Pi in the cytosol. Leave_R_RIBOPHOSPHAT-RXN_c, no gene assigned.
- Leave_AMINO-RIBOSYLAMINO-1H-3H-PYR-DIONE + Leave_DIHYDROXY-BUTANONE-P → Leave_DIMETHYL-D-RIBITYL-LUMAZINE + Leave_PROTON + Leave_Pi + 2 Leave_WATER in the cytosol. Leave_R_LUMAZINESYN-RXN_c, encoded by Leave_GN7V-53471.
- 2 Leave_DIMETHYL-D-RIBITYL-LUMAZINE + Leave_PROTON → Leave_AMINO-RIBOSYLAMINO-1H-3H-PYR-DIONE + Leave_RIBOFLAVIN in the cytosol. Leave_R_RIBOFLAVIN-SYN-RXN_c, encoded by Leave_GN7V-47520.
- Leave_ATP + Leave_RIBOFLAVIN → Leave_ADP + Leave_FMN + Leave_PROTON in the cytosol. Leave_R_RIBOFLAVINKIN-RXN_c, encoded by Leave_GN7V-66200 or Leave_GN7V-43474 or Leave_GN7V-48160 or Leave_GN7V-49717 or Leave_GN7V-52331.
- Leave_DIAMINO-OH-PHOSPHORIBOSYLAMINO-PYR + Leave_PROTON + Leave_WATER → Leave_AMMONIUM + Leave_CPD-602 in the cytosol. Leave_R_RIBOFLAVINSYNDEAM-RXN_c, encoded by Leave_GN7V-53103 or Leave_GN7V-55057.
- Leave_NADPH + Leave_P-COUMAROYL-COA + Leave_PROTON → Leave_CO-A + Leave_COUMARALDEHYDE + Leave_NADP in the cytosol. Leave_R_RXN-1101_c, no gene assigned.
- Leave_COUMARALDEHYDE + Leave_NADPH + Leave_PROTON → Leave_COUMARYL-ALCOHOL + Leave_NADP in the cytosol. Leave_R_RXN-1102_c, no gene assigned.
- Leave_ACETALD + Leave_NADP + Leave_WATER → Leave_ACET + Leave_NADPH + 2 Leave_PROTON in the cytosol. Leave_R_RXN0-3962_c, no gene assigned.
- Leave_COUMARATE + Leave_NADPH + Leave_OXYGEN-MOLECULE + Leave_PROTON → Leave_CPD-676 + Leave_NADP + Leave_WATER in the cytosol. Leave_R_RXN-1103_c, no gene assigned.
- Leave_CPD-676 + Leave_S-ADENOSYLMETHIONINE → Leave_ADENOSYL-HOMO-CYS + Leave_FERULIC-ACID + Leave_PROTON in the cytosol. Leave_R_RXN-1104_c, encoded by Leave_GN7V-52298 or Leave_GN7V-57677 or Leave_GN7V-51392 or Leave_GN7V-49472 or Leave_GN7V-59056 or Leave_GN7V-61268 or Leave_GN7V-49149 or Leave_GN7V-52711 or Leave_GN7V-47516 or Leave_GN7V-62489 or Leave_GN7V-63765 or Leave_GN7V-61761 or Leave_GN7V-49716 or Leave_GN7V-60969 or Leave_GN7V-56670.
- Leave_NADPH + Leave_PROTON + Leave_SINAPALDEHYDE → Leave_NADP + Leave_SINAPYL-ALCOHOL in the cytosol. Leave_R_RXN-1125_c, no gene assigned.
- Leave_CONIFERYL-ALDEHYDE + Leave_NADPH + Leave_OXYGEN-MOLECULE + Leave_PROTON → Leave_5-HYDROXY-CONIFERALDEHYDE + Leave_NADP + Leave_WATER in the cytosol. Leave_R_RXN-1142_c, encoded by Leave_GN7V-58822 or Leave_GN7V-50977 or Leave_GN7V-59826 or Leave_GN7V-62059 or Leave_GN7V-51657 or Leave_GN7V-62403 or Leave_GN7V-55351 or Leave_GN7V-53872 or Leave_GN7V-49962 or Leave_GN7V-50513.
- Leave_5-HYDROXY-CONIFERALDEHYDE + Leave_S-ADENOSYLMETHIONINE → Leave_ADENOSYL-HOMO-CYS + Leave_PROTON + Leave_SINAPALDEHYDE in the cytosol. Leave_R_RXN-1143_c, no gene assigned.
- Leave_CONIFERYL-ALDEHYDE + Leave_NADPH + Leave_PROTON → Leave_CONIFERYL-ALCOHOL + Leave_NADP in the cytosol. Leave_R_RXN-11654_c, encoded by Leave_GN7V-46431 or Leave_GN7V-62970 or Leave_GN7V-55687 or Leave_GN7V-54735 or Leave_GN7V-54384 or Leave_GN7V-41932.
- Leave_ASCORBATE + Leave_HYDROGEN-PEROXIDE + Leave_PROTON → Leave_L-DEHYDRO-ASCORBATE + 2 Leave_WATER in the cytosol. Leave_R_RXN-12440_c, encoded by Leave_GN7V-51371 or Leave_GN7V-66646 or Leave_GN7V-67004 or Leave_GN7V-66229 or Leave_GN7V-64993 or Leave_GN7V-57833 or Leave_GN7V-51428 or Leave_GN7V-51969 or Leave_GN7V-41889 or Leave_GN7V-53242 or Leave_GN7V-46867 or Leave_GN7V-66899 or Leave_GN7V-61834 or Leave_GN7V-41364 or Leave_GN7V-44035 or Leave_GN7V-59729 or Leave_GN7V-63811 or Leave_GN7V-56637.
- Leave_AGMATHINE + Leave_WATER → Leave_AMMONIUM + Leave_CPD-597 in the cytosol. Leave_R_AGMATINE-DEIMINASE-RXN_c, encoded by Leave_GN7V-49418.
- Leave_S-ALLANTOIN + Leave_WATER → Leave_ALLANTOATE + Leave_PROTON in the cytosol. Leave_R_ALLANTOINASE-RXN_c, encoded by Leave_GN7V-40679 or Leave_GN7V-50323 or Leave_GN7V-51072 or Leave_GN7V-52599.
- Leave_ALLANTOATE + Leave_WATER → Leave_CPD-1091 + Leave_UREA in the cytosol. Leave_R_ALLANTOICASE-RXN_c, no gene assigned.
- Leave_CPD-1091 + 2 Leave_PROTON + Leave_WATER → 2 Leave_AMMONIUM + Leave_CARBON-DIOXIDE + Leave_GLYOX in the cytosol. Leave_R_UREIDOGLYCOLATE-HYDROLASE-RXN_c, encoded by Leave_GN7V-43624 or Leave_GN7V-47325 or Leave_GN7V-60603.
- Leave_CPD-1091 ⇌ Leave_GLYOX + Leave_UREA in the cytosol. Leave_UREIDOGLYCOLATE-LYASE-RXN_c, no gene assigned.
- 2 Leave_PROTON + Leave_UREA + Leave_WATER → 2 Leave_AMMONIUM + Leave_CARBON-DIOXIDE in the cytosol. Leave_R_UREASE-RXN_c, encoded by Leave_GN7V-47082 or Leave_GN7V-56355 or Leave_GN7V-60414.
- Leave_ALLANTOATE + 0.25 Leave_ATP + 0.25 Root_ATP → 0.25 Leave_ADP + 0.25 Leave_PROTON + 0.25 Leave_Pi + 0.25 Root_ADP + Root_ALLANTOATE + 0.25 Root_PROTON + 0.25 Root_Pi in the cytosol. TSR_ALLANTOATE, no gene assigned.
- Leave_CPD-16013 + Leave_PROTON + Leave_WATER → Leave_2-OXOBUTANOATE + Leave_AMMONIUM in the cytosol. Leave_R_RXN-15123_c, no gene assigned.
- Leave_CPD-16015 + Leave_PROTON + Leave_WATER → Leave_AMMONIUM + Leave_PYRUVATE in the cytosol. Leave_R_RXN-15127_c, encoded by Leave_GN7V-64685 or Leave_GN7V-65708 or Leave_GN7V-65952 or Leave_GN7V-66224.
- Leave_PROTON + Leave_PYRUVATE → Leave_ACETALD + Leave_CARBON-DIOXIDE in the cytosol. Leave_R_RXN-6161_c, no gene assigned.
- Leave_ACETALD + Leave_NAD + Leave_WATER → Leave_ACET + Leave_NADH + 2 Leave_PROTON in the cytosol. Leave_R_RXN66-3_c, encoded by Leave_GN7V-61820 or Leave_GN7V-52123 or Leave_GN7V-51587 or Leave_GN7V-51236 or Leave_GN7V-44597 or Leave_GN7V-60209 or Leave_GN7V-61964 or Leave_GN7V-49137 or Leave_GN7V-43049.
- Leave_CPD1F-131 + Leave_NADH + Leave_OXYGEN-MOLECULE + Leave_PROTON → Leave_CPD1F-133 + Leave_NAD + Leave_WATER in the cytosol. Leave_R_RXN-7979-NAD_c, encoded by Leave_GN7V-65084 or Leave_GN7V-65254 or Leave_GN7V-40637 or Leave_GN7V-42136 or Leave_GN7V-52084 or Leave_GN7V-52462 or Leave_GN7V-52835 or Leave_GN7V-55112 or Leave_GN7V-55376 or Leave_GN7V-55781 or Leave_GN7V-59812 or Leave_GN7V-62904 or Leave_GN7V-64166.
- Leave_MAL + Leave_NAD → Leave_NADH + Leave_OXALACETIC_ACID + Leave_PROTON in the cytosol. Leave_R_MAL-DEH-GLYOX-RXN_c, encoded by Leave_GN7V-51674 or Leave_GN7V-60222 or Leave_GN7V-55246.
- Leave_CPD-412 + Leave_NADPH + Leave_OXYGEN-MOLECULE + Leave_PROTON → Leave_CAFFEOYLSHIKIMATE + Leave_NADP + Leave_WATER in the cytosol. Leave_R_RXN-2581_c, no gene assigned.
- Leave_ATP + 2 Leave_WATER → Leave_AMP + 2 Leave_PROTON + 2 Leave_Pi in the cytosol. Leave_R_APYRASE-RXN_c, encoded by Leave_GN7V-45860 or Leave_GN7V-61299 or Leave_GN7V-61016 or Leave_GN7V-63180 or Leave_GN7V-52817 or Leave_GN7V-43746 or Leave_GN7V-52917.
- 2 Leave_ASCORBATE + Leave_HYDROGEN-PEROXIDE + 2 Leave_PROTON → 2 Leave_CPD-318 + 2 Leave_WATER in the cytosol. Leave_R_RXN-3521_c, encoded by Leave_GN7V-64993 or Leave_GN7V-66229 or Leave_GN7V-66646 or Leave_GN7V-66899 or Leave_GN7V-67004 or Leave_GN7V-41364 or Leave_GN7V-41889 or Leave_GN7V-44035 or Leave_GN7V-46867 or Leave_GN7V-51371 or Leave_GN7V-51428 or Leave_GN7V-51969 or Leave_GN7V-53242 or Leave_GN7V-56637 or Leave_GN7V-57833 or Leave_GN7V-59729 or Leave_GN7V-61834 or Leave_GN7V-63811.
- 2 Leave_CPD-318 + Leave_NADPH → 2 Leave_ASCORBATE + Leave_NADP + Leave_PROTON in the cytosol. Leave_R_RXN-3522_c, encoded by Leave_GN7V-44811 or Leave_GN7V-50498.
- Leave_ASCORBATE + Leave_IRON(III) → Leave_CPD-318 + Leave_IRON(II) in the cytosol. Leave_R_RXN-15598_c, encoded by Leave_GN7V-64707 or Leave_GN7V-64928 or Leave_GN7V-65229 or Leave_GN7V-65497 or Leave_GN7V-65854 or Leave_GN7V-65857 or Leave_GN7V-66020 or Leave_GN7V-66801 or Leave_GN7V-67016 or Leave_GN7V-67167 or Leave_GN7V-67188.
- 2 Leave_IRON(II) + 2 Leave_OXYGEN-MOLECULE → 2 Leave_IRON(III) + 2 Leave_SUPER-OXIDE in the cytosol. Leave_R_RXN-12541_c, no gene assigned.
- 2 Leave_PROTON + 2 Leave_SUPER-OXIDE → Leave_HYDROGEN-PEROXIDE + Leave_OXYGEN-MOLECULE in the cytosol. Leave_R_SUPEROX-DISMUT-RXN_c, encoded by Leave_GN7V-44609 or Leave_GN7V-45494 or Leave_GN7V-46596 or Leave_GN7V-47450 or Leave_GN7V-48220 or Leave_GN7V-53680 or Leave_GN7V-56310 or Leave_GN7V-56419 or Leave_GN7V-58175 or Leave_GN7V-59212 or Leave_GN7V-60028 or Leave_GN7V-60793 or Leave_GN7V-63353.
- Leave_CPD-11281 + Leave_OXYGEN-MOLECULE + Leave_WATER → Leave_GLUTATHIONE + 2 Leave_PROTON + Leave_SO3 in the cytosol. Leave_R_FESGSHTHIO-RXN_c, encoded by Leave_GN7V-55258 or Leave_GN7V-50524.
- 4 Leave_ASCORBATE + Leave_OXYGEN-MOLECULE + 4 Leave_PROTON → 4 Leave_CPD-318 + 2 Leave_WATER in the cytosol. Leave_R_RXN-3541_c, encoded by Leave_GN7V-57447 or Leave_GN7V-64865 or Leave_GN7V-65132 or Leave_GN7V-65763 or Leave_GN7V-67081 or Leave_GN7V-41165 or Leave_GN7V-43327 or Leave_GN7V-44413 or Leave_GN7V-44943 or Leave_GN7V-46078 or Leave_GN7V-46284 or Leave_GN7V-46719 or Leave_GN7V-46888 or Leave_GN7V-47961 or Leave_GN7V-48323 or Leave_GN7V-50015 or Leave_GN7V-50126 or Leave_GN7V-50339 or Leave_GN7V-50827 or Leave_GN7V-51494 or Leave_GN7V-54886 or Leave_GN7V-56941 or Leave_GN7V-57451 or Leave_GN7V-58255 or Leave_GN7V-58366 or Leave_GN7V-58802 or Leave_GN7V-59112 or Leave_GN7V-59662 or Leave_GN7V-60330 or Leave_GN7V-61726 or Leave_GN7V-62304.
- Leave_DCTP + Leave_WATER → Leave_DCMP + Leave_PPI + Leave_PROTON in the cytosol. Leave_R_DCTP-PYROPHOSPHATASE-RXN_c, encoded by Leave_GN7V-66866 or Leave_GN7V-48490 or Leave_GN7V-50999 or Leave_GN7V-53381 or Leave_GN7V-57829 or Leave_GN7V-58275 or Leave_GN7V-60236 or Leave_GN7V-61116.
- Leave_CPD-663 + Leave_NADPH + Leave_PROTON → Leave_NADP + Leave_UDP-L-RHAMNOSE in the cytosol. Leave_R_RXN-5481_c, encoded by Leave_GN7V-50085 or Leave_GN7V-49040 or Leave_GN7V-63844.
- Leave_CPD-1825 + Leave_PROTON + Leave_UTP → Leave_CPD-12513 + Leave_PPI in the cytosol. Leave_R_RXN-7401_c, encoded by Leave_GN7V-61156 or Leave_GN7V-58655.
- Leave_CPD-12513 ⇌ Leave_UDP-D-XYLOSE in the cytosol. Leave_R_UDP-ARABINOSE-4-EPIMERASE-RXN_c, encoded by Leave_GN7V-51861 or Leave_GN7V-44486 or Leave_GN7V-48770 or Leave_GN7V-63619 or Leave_GN7V-53848 or Leave_GN7V-48594 or Leave_GN7V-64964.
- Leave_UDP-D-XYLOSE → Leave_PROTON + Leave_UDP + Leave_XYLAN in the cytosol. Leave_R_RXN-9104_c, encoded by Leave_GN7V-45341 or Leave_GN7V-44736 or Leave_GN7V-60189 or Leave_GN7V-44189 or Leave_GN7V-56954 or Leave_GN7V-61783 or Leave_GN7V-51438 or Leave_GN7V-59602 or Leave_GN7V-50637 or Leave_GN7V-53323 or Leave_GN7V-52832 or Leave_GN7V-45176 or Leave_GN7V-44174 or Leave_GN7V-64639 or Leave_GN7V-64750 or Leave_GN7V-64851 or Leave_GN7V-65515 or Leave_GN7V-65524 or Leave_GN7V-66314 or Leave_GN7V-66429 or Leave_GN7V-66550 or Leave_GN7V-66721 or Leave_GN7V-66723 or Leave_GN7V-67063 or Leave_GN7V-47195.
- Leave_CPD1F-130 + Leave_NADPH + Leave_OXYGEN-MOLECULE + Leave_PROTON → Leave_CPD1F-131 + Leave_NADP + Leave_WATER in the cytosol. Leave_R_RXN-7978-NADP_c, encoded by Leave_GN7V-65084 or Leave_GN7V-65254 or Leave_GN7V-40637 or Leave_GN7V-42136 or Leave_GN7V-52084 or Leave_GN7V-52462 or Leave_GN7V-52835 or Leave_GN7V-55112 or Leave_GN7V-55376 or Leave_GN7V-55781 or Leave_GN7V-59812 or Leave_GN7V-62904 or Leave_GN7V-64166.
- Leave_DUTP + Leave_WATER → Leave_DUMP + Leave_PPI + Leave_PROTON in the cytosol. Leave_R_DUTP-PYROP-RXN_c, encoded by Leave_GN7V-45724 or Leave_GN7V-64092.
- 4 Leave_IRON(II) + Leave_OXYGEN-MOLECULE + 4 Leave_PROTON → 4 Leave_IRON(III) + 2 Leave_WATER in the cytosol. Leave_R_RXN0-1483_c, encoded by Leave_GN7V-41591 or Leave_GN7V-43350 or Leave_GN7V-43379 or Leave_GN7V-45771 or Leave_GN7V-49568 or Leave_GN7V-51568 or Leave_GN7V-53833 or Leave_GN7V-54857 or Leave_GN7V-55031 or Leave_GN7V-55789 or Leave_GN7V-56301 or Leave_GN7V-59599 or Leave_GN7V-63976 or Leave_GN7V-64348.
- Leave_FRUCTOSE-16-DIPHOSPHATE + Leave_WATER → Leave_FRUCTOSE-6P + Leave_Pi in the cytosol. Leave_R_F16BDEPHOS-RXN_c, encoded by Leave_GN7V-43841 or Leave_GN7V-49780 or Leave_GN7V-49814 or Leave_GN7V-52888 or Leave_GN7V-54730 or Leave_GN7V-62771 or Leave_GN7V-62893 or Leave_GN7V-63361 or Leave_GN7V-63932.
- Leave_ATP + Leave_FRUCTOSE-6P → Leave_ADP + Leave_FRUCTOSE-16-DIPHOSPHATE + Leave_PROTON in the cytosol. Leave_R_6PFRUCTPHOS-RXN_c, encoded by Leave_GN7V-65207 or Leave_GN7V-65792 or Leave_GN7V-66059 or Leave_GN7V-66538 or Leave_GN7V-66593 or Leave_GN7V-66703 or Leave_GN7V-42242 or Leave_GN7V-44356 or Leave_GN7V-45920 or Leave_GN7V-46025 or Leave_GN7V-46497 or Leave_GN7V-46717 or Leave_GN7V-47824 or Leave_GN7V-48632 or Leave_GN7V-50393 or Leave_GN7V-52061 or Leave_GN7V-52451 or Leave_GN7V-52576 or Leave_GN7V-52637 or Leave_GN7V-55844 or Leave_GN7V-56956 or Leave_GN7V-58595 or Leave_GN7V-62507.
- 0.25 Leave_ATP + Leave_FRUCTOSE-16-DIPHOSPHATE + 0.25 Root_ATP → 0.25 Leave_ADP + 0.25 Leave_PROTON + 0.25 Leave_Pi + 0.25 Root_ADP + Root_FRUCTOSE-16-DIPHOSPHATE + 0.25 Root_PROTON + 0.25 Root_Pi in the cytosol. TSR_FRUCTOSE-16-DIPHOSPHATE, no gene assigned.
- Leave_NADPH + Leave_OH-PYR + Leave_PROTON → Leave_GLYCERATE + Leave_NADP in the cytosol. Leave_R_RXN0-300_c, encoded by Leave_GN7V-45870.
- Leave_PROTON + Leave_S-ADENOSYLMETHIONINE → Leave_CARBON-DIOXIDE + Leave_S-ADENOSYLMETHIONINAMINE in the cytosol. Leave_R_SAMDECARB-RXN_c, encoded by Leave_GN7V-40680 or Leave_GN7V-43102 or Leave_GN7V-54396 or Leave_GN7V-55877 or Leave_GN7V-56029 or Leave_GN7V-57214 or Leave_GN7V-57909 or Leave_GN7V-61051 or Leave_GN7V-63098.
- Leave_S-ADENOSYLMETHIONINAMINE + Leave_SPERMIDINE → Leave_5-METHYLTHIOADENOSINE + Leave_PROTON + Leave_SPERMINE in the cytosol. Leave_R_SPERMINE-SYNTHASE-RXN_c, encoded by Leave_GN7V-58551 or Leave_GN7V-63457 or Leave_GN7V-51158 or Leave_GN7V-59795 or Leave_GN7V-56283 or Leave_GN7V-66068.
- Leave_ATP + Leave_PROTON + Leave_SER-tRNAs + Leave_SER → Leave_AMP + Leave_Charged-SER-tRNAs + Leave_PPI in the cytosol. Leave_R_SERINE--TRNA-LIGASE-RXN_c, encoded by Leave_GN7V-56926 or Leave_GN7V-44638 or Leave_GN7V-43547 or Leave_GN7V-42738.
- Leave_FRU + Leave_UDP-GLUCOSE ⇌ Leave_PROTON + Leave_SUCROSE + Leave_UDP in the cytosol. Leave_R_SUCROSE-SYNTHASE-RXN_c, encoded by Leave_GN7V-40536 or Leave_GN7V-45788 or Leave_GN7V-52256 or Leave_GN7V-53194 or Leave_GN7V-56389 or Leave_GN7V-58245 or Leave_GN7V-60190 or Leave_GN7V-60612 or Leave_GN7V-60904.
- Leave_ATP + Leave_PROTON + Leave_SULFATE → Leave_APS + Leave_PPI in the cytosol. Leave_R_SULFATE-ADENYLYLTRANS-RXN_c, encoded by Leave_GN7V-45513 or Leave_GN7V-49196 or Leave_GN7V-48687 or Leave_GN7V-45934.
- Leave_AMINO-HYDROXYMETHYL-METHYLPYRIMIDINE-PP + Leave_PROTON + Leave_THZ-P → Leave_PPI + Leave_THIAMINE-P in the cytosol. Leave_R_THI-P-SYN-RXN_c, encoded by Leave_GN7V-63291 or Leave_GN7V-44814 or Leave_GN7V-65539 or Leave_GN7V-66546 or Leave_GN7V-66623.
- Leave_THIAMINE-P + Leave_WATER → Leave_Pi + Leave_THIAMINE in the cytosol. Leave_R_RXNQT-4191_c, no gene assigned.
- Leave_GDP-L-GALACTOSE + Leave_Pi → Leave_CPDQT-4 + Leave_GDP + Leave_PROTON in the cytosol. Leave_R_RXNQT-4141_c, encoded by Leave_GN7V-42813 or Leave_GN7V-53190 or Leave_GN7V-53871 or Leave_GN7V-60188.
- Leave_NADPH + Leave_Ox-Thioredoxin + Leave_PROTON → Leave_NADP + Leave_Red-Thioredoxin in the cytosol. Leave_R_THIOREDOXIN-REDUCT-NADPH-RXN_c, encoded by Leave_GN7V-64635 or Leave_GN7V-64636 or Leave_GN7V-64666 or Leave_GN7V-64676 or Leave_GN7V-64686 or Leave_GN7V-64719 or Leave_GN7V-64796 or Leave_GN7V-64841 or Leave_GN7V-64945 or Leave_GN7V-64950 or Leave_GN7V-64988 or Leave_GN7V-65030 or Leave_GN7V-65094 or Leave_GN7V-65101 or Leave_GN7V-65148 or Leave_GN7V-65172 or Leave_GN7V-65214 or Leave_GN7V-65273 or Leave_GN7V-65547 or Leave_GN7V-65633 or Leave_GN7V-65636 or Leave_GN7V-65643 or Leave_GN7V-65802 or Leave_GN7V-65932 or Leave_GN7V-66185 or Leave_GN7V-66237 or Leave_GN7V-66247 or Leave_GN7V-66304 or Leave_GN7V-66342 or Leave_GN7V-66343 or Leave_GN7V-66425 or Leave_GN7V-66467 or Leave_GN7V-66568 or Leave_GN7V-66581 or Leave_GN7V-66756 or Leave_GN7V-66969 or Leave_GN7V-66972 or Leave_GN7V-66975 or Leave_GN7V-66977 or Leave_GN7V-66980 or Leave_GN7V-67137 or Leave_GN7V-67183 or Leave_GN7V-67243 or Leave_GN7V-67259 or Leave_GN7V-67285 or Leave_GN7V-49442 or Leave_GN7V-55616 or Leave_GN7V-58351 or Leave_GN7V-63644 or Leave_GN7V-64289.
- Leave_CDP + Leave_Red-Thioredoxin → Leave_DCDP + Leave_Ox-Thioredoxin + Leave_WATER in the cytosol. Leave_R_CDPREDUCT-RXN_c, no gene assigned.
- Leave_FUM + Leave_WATER → Leave_MAL in the cytosol. Leave_R_FUMHYDR-RXN_c, encoded by Leave_GN7V-66579 or Leave_GN7V-57502 or Leave_GN7V-60779 or Leave_GN7V-63142.
- Leave_GLC-6-P + Leave_WATER → Leave_GLC + Leave_Pi in the cytosol. Leave_R_GLUCOSE-6-PHOSPHATASE-RXN_c, encoded by Leave_GN7V-42958.
- Leave_ALPHA-GLUCOSE ⇌ Leave_GLC in the cytosol. Leave_R_ALDOSE-1-EPIMERASE-RXN_c, encoded by Leave_GN7V-45980 or Leave_GN7V-45849 or Leave_GN7V-51746 or Leave_GN7V-45616 or Leave_GN7V-61396 or Leave_GN7V-50779 or Leave_GN7V-56849 or Leave_GN7V-44663 or Leave_GN7V-47563 or Leave_GN7V-51415 or Leave_GN7V-42235.
- Leave_GLC ⇌ Leave_FRU in the cytosol. Leave_R_GLUCISOM-RXN_c, no gene assigned.
- Leave_GTP + 3 Leave_WATER → Leave_DIAMINO-OH-PHOSPHORIBOSYLAMINO-PYR + Leave_FORMATE + Leave_PPI + 2 Leave_PROTON in the cytosol. Leave_R_GTP-CYCLOHYDRO-II-RXN_c, encoded by Leave_GN7V-44103 or Leave_GN7V-44009 or Leave_GN7V-46614 or Leave_GN7V-48339 or Leave_GN7V-48704 or Leave_GN7V-59525 or Leave_GN7V-63317 or Leave_GN7V-64257.
- Leave_ATP + Leave_PROTON + Leave_THR-tRNAs + Leave_THR → Leave_AMP + Leave_Charged-THR-tRNAs + Leave_PPI in the cytosol. Leave_R_THREONINE--TRNA-LIGASE-RXN_c, encoded by Leave_GN7V-64580 or Leave_GN7V-45962 or Leave_GN7V-54521 or Leave_GN7V-55657 or Leave_GN7V-63665.
- Leave_CPD-674 + Leave_NADPH + Leave_OXYGEN-MOLECULE + Leave_PROTON → Leave_COUMARATE + Leave_NADP + Leave_WATER in the cytosol. Leave_R_TRANS-CINNAMATE-4-MONOOXYGENASE-RXN_c, encoded by Leave_GN7V-61551 or Leave_GN7V-46708 or Leave_GN7V-58916 or Leave_GN7V-59177.
- Leave_MET + Leave_WATER → Leave_2-OXOBUTANOATE + Leave_AMMONIUM + Leave_CPD-7671 in the cytosol. Leave_R_METHIONINE-GAMMA-LYASE-RXN_c, encoded by Leave_GN7V-46373 or Leave_GN7V-57871 or Leave_GN7V-42135 or Leave_GN7V-64903 or Leave_GN7V-66305.
- Leave_1-L-MYO-INOSITOL-1-P + Leave_WATER → Leave_MYO-INOSITOL + Leave_Pi in the cytosol. Leave_R_MYO-INOSITOL-1OR-4-MONOPHOSPHATASE-RXN_c, encoded by Leave_GN7V-62723 or Leave_GN7V-47104 or Leave_GN7V-55181 or Leave_GN7V-60803 or Leave_GN7V-41122 or Leave_GN7V-57272.
- Leave_NAD + Leave_WATER → Leave_AMP + Leave_NICOTINAMIDE_NUCLEOTIDE + 2 Leave_PROTON in the cytosol. Leave_R_NADPYROPHOSPHAT-RXN_c, encoded by Leave_GN7V-43267 or Leave_GN7V-64801 or Leave_GN7V-65185 or Leave_GN7V-65201 or Leave_GN7V-66322 or Leave_GN7V-66737 or Leave_GN7V-66864 or Leave_GN7V-66881 or Leave_GN7V-66905 or Leave_GN7V-41469 or Leave_GN7V-42032 or Leave_GN7V-42049 or Leave_GN7V-42526 or Leave_GN7V-42929 or Leave_GN7V-43389 or Leave_GN7V-44283 or Leave_GN7V-44671 or Leave_GN7V-44698 or Leave_GN7V-48534 or Leave_GN7V-49658 or Leave_GN7V-49923 or Leave_GN7V-51401 or Leave_GN7V-51997 or Leave_GN7V-53226 or Leave_GN7V-53947 or Leave_GN7V-55222 or Leave_GN7V-55516 or Leave_GN7V-55631 or Leave_GN7V-55724 or Leave_GN7V-55761 or Leave_GN7V-56122 or Leave_GN7V-56133 or Leave_GN7V-57343 or Leave_GN7V-57560 or Leave_GN7V-58090 or Leave_GN7V-58403 or Leave_GN7V-59684 or Leave_GN7V-60786 or Leave_GN7V-60814 or Leave_GN7V-62248.
- Leave_ATP + Leave_PROTON + Leave_TRP-tRNAs + Leave_TRP → Leave_AMP + Leave_Charged-TRP-tRNAs + Leave_PPI in the cytosol. Leave_R_TRYPTOPHAN--TRNA-LIGASE-RXN_c, encoded by Leave_GN7V-42404 or Leave_GN7V-49182 or Leave_GN7V-56499 or Leave_GN7V-58448.
- Leave_PROTON + Leave_UDP-GLUCURONATE → Leave_CARBON-DIOXIDE + Leave_UDP-D-XYLOSE in the cytosol. Leave_R_UDP-GLUCURONATE-DECARBOXYLASE-RXN_c, encoded by Leave_GN7V-40664 or Leave_GN7V-44636 or Leave_GN7V-45271 or Leave_GN7V-45376 or Leave_GN7V-46065 or Leave_GN7V-46578 or Leave_GN7V-48249 or Leave_GN7V-49980 or Leave_GN7V-50932 or Leave_GN7V-51211 or Leave_GN7V-51216 or Leave_GN7V-51441 or Leave_GN7V-54157 or Leave_GN7V-56714 or Leave_GN7V-57525 or Leave_GN7V-57905 or Leave_GN7V-60780 or Leave_GN7V-61490 or Leave_GN7V-62779 or Leave_GN7V-63285 or Leave_GN7V-63500 or Leave_GN7V-64043.